Pathway: Fatty acid degradation - Escherichia coli O157:H7 Xuzhou21 (EHEC)
KEGG pathway elx00071
Organism: Escherichia coli O157:H7 Xuzhou21 (EHEC) (Prokaryotes > Bacteria > Enterobacteria > Escherichia)
Genes are placed on KEGG's reference pathway by orthology. The organism may not use every step.
Class: Metabolism > Lipid metabolism

beta-Oxidation (module M00087, complete in this genome):
Step 1: Palmitoyl-CoA => trans-Hexadec-2-enoyl-CoA. Palmitoyl-CoA + FAD <=> trans-Hexadec-2-enoyl-CoA + FADH2 (R01279, EC 1.3.99.-). Catalysed by acyl-CoA dehydrogenase: fadE (CDCO157_0245).
Step 2: trans-Hexadec-2-enoyl-CoA <=> (S)-3-Hydroxyhexadecanoyl-CoA. (S)-3-Hydroxyhexadecanoyl-CoA <=> trans-Hexadec-2-enoyl-CoA + H2O (R04738, EC 4.2.1.17). Catalysed by 3-hydroxyacyl-CoA dehydrogenase / enoyl-CoA hydratase / 3-hydroxybutyryl-CoA epimerase: fadJ (CDCO157_2989); 3-hydroxyacyl-CoA dehydrogenase / enoyl-CoA hydratase / 3-hydroxybutyryl-CoA epimerase / enoyl-CoA isomerase: fadB (CDCO157_4512).
Step 3: (S)-3-Hydroxyhexadecanoyl-CoA <=> 3-Oxopalmitoyl-CoA. (S)-3-Hydroxyhexadecanoyl-CoA + NAD+ <=> 3-Oxopalmitoyl-CoA + NADH + H+ (R04737, EC 1.1.1.35). Catalysed by 3-hydroxyacyl-CoA dehydrogenase / enoyl-CoA hydratase / 3-hydroxybutyryl-CoA epimerase: fadJ; 3-hydroxyacyl-CoA dehydrogenase / enoyl-CoA hydratase / 3-hydroxybutyryl-CoA epimerase / enoyl-CoA isomerase: fadB.
Step 4: 3-Oxopalmitoyl-CoA <=> Tetradecanoyl-CoA + Acetyl-CoA. Tetradecanoyl-CoA + Acetyl-CoA <=> CoA + 3-Oxopalmitoyl-CoA (R03991, EC 2.3.1.16). Catalysed by acetyl-CoA acyltransferase: fadI (CDCO157_2990), fadA (CDCO157_4511).
Step 5: Tetradecanoyl-CoA => trans-Tetradec-2-enoyl-CoA. Tetradecanoyl-CoA + FAD <=> trans-Tetradec-2-enoyl-CoA + FADH2 (R03990, EC 1.3.99.-). Catalysed by acyl-CoA dehydrogenase: fadE.
Step 6: trans-Tetradec-2-enoyl-CoA <=> (S)-3-Hydroxytetradecanoyl-CoA. (S)-3-Hydroxytetradecanoyl-CoA <=> trans-Tetradec-2-enoyl-CoA + H2O (R04740, EC 4.2.1.17). Catalysed by 3-hydroxyacyl-CoA dehydrogenase / enoyl-CoA hydratase / 3-hydroxybutyryl-CoA epimerase: fadJ; 3-hydroxyacyl-CoA dehydrogenase / enoyl-CoA hydratase / 3-hydroxybutyryl-CoA epimerase / enoyl-CoA isomerase: fadB.
Step 7: (S)-3-Hydroxytetradecanoyl-CoA <=> 3-Oxotetradecanoyl-CoA. (S)-3-Hydroxytetradecanoyl-CoA + NAD+ <=> 3-Oxotetradecanoyl-CoA + NADH (R04739, EC 1.1.1.35). Catalysed by 3-hydroxyacyl-CoA dehydrogenase / enoyl-CoA hydratase / 3-hydroxybutyryl-CoA epimerase: fadJ; 3-hydroxyacyl-CoA dehydrogenase / enoyl-CoA hydratase / 3-hydroxybutyryl-CoA epimerase / enoyl-CoA isomerase: fadB.
Step 8: 3-Oxotetradecanoyl-CoA <=> Lauroyl-CoA + Acetyl-CoA. Lauroyl-CoA + Acetyl-CoA <=> CoA + 3-Oxotetradecanoyl-CoA (R03858, EC 2.3.1.16). Catalysed by acetyl-CoA acyltransferase: fadI, fadA.
Step 9: Lauroyl-CoA => 2-trans-Dodecenoyl-CoA. Lauroyl-CoA + FAD <=> 2-trans-Dodecenoyl-CoA + FADH2 (R03857, EC 1.3.99.-). Catalysed by acyl-CoA dehydrogenase: fadE.
Step 10: 2-trans-Dodecenoyl-CoA <=> (S)-3-Hydroxydodecanoyl-CoA. (S)-3-Hydroxydodecanoyl-CoA <=> 2-trans-Dodecenoyl-CoA + H2O (R04170, EC 4.2.1.17). Catalysed by 3-hydroxyacyl-CoA dehydrogenase / enoyl-CoA hydratase / 3-hydroxybutyryl-CoA epimerase: fadJ; 3-hydroxyacyl-CoA dehydrogenase / enoyl-CoA hydratase / 3-hydroxybutyryl-CoA epimerase / enoyl-CoA isomerase: fadB.
Step 11: (S)-3-Hydroxydodecanoyl-CoA <=> 3-Oxododecanoyl-CoA. (S)-3-Hydroxydodecanoyl-CoA + NAD+ <=> 3-Oxododecanoyl-CoA + NADH + H+ (R04741, EC 1.1.1.35). Catalysed by 3-hydroxyacyl-CoA dehydrogenase / enoyl-CoA hydratase / 3-hydroxybutyryl-CoA epimerase: fadJ; 3-hydroxyacyl-CoA dehydrogenase / enoyl-CoA hydratase / 3-hydroxybutyryl-CoA epimerase / enoyl-CoA isomerase: fadB.
Step 12: 3-Oxododecanoyl-CoA <=> Decanoyl-CoA + Acetyl-CoA. Decanoyl-CoA + Acetyl-CoA <=> CoA + 3-Oxododecanoyl-CoA (R04742, EC 2.3.1.16). Catalysed by acetyl-CoA acyltransferase: fadI, fadA.
Step 13: Decanoyl-CoA => trans-Dec-2-enoyl-CoA. Decanoyl-CoA + FAD <=> trans-Dec-2-enoyl-CoA + FADH2 (R04754, EC 1.3.99.-). Catalysed by acyl-CoA dehydrogenase: fadE.
Step 14: trans-Dec-2-enoyl-CoA <=> (S)-Hydroxydecanoyl-CoA. (S)-Hydroxydecanoyl-CoA <=> trans-Dec-2-enoyl-CoA + H2O (R04744, EC 4.2.1.17). Catalysed by 3-hydroxyacyl-CoA dehydrogenase / enoyl-CoA hydratase / 3-hydroxybutyryl-CoA epimerase: fadJ; 3-hydroxyacyl-CoA dehydrogenase / enoyl-CoA hydratase / 3-hydroxybutyryl-CoA epimerase / enoyl-CoA isomerase: fadB.
Step 15: (S)-Hydroxydecanoyl-CoA <=> 3-Oxodecanoyl-CoA. Reaction R04743. No gene is listed for this step.
Step 16: 3-Oxodecanoyl-CoA <=> Octanoyl-CoA + Acetyl-CoA. Octanoyl-CoA + Acetyl-CoA <=> CoA + 3-Oxodecanoyl-CoA (R03778, EC 2.3.1.16). Catalysed by acetyl-CoA acyltransferase: fadI, fadA.
Step 17: Octanoyl-CoA => trans-Oct-2-enoyl-CoA. Octanoyl-CoA + FAD <=> trans-Oct-2-enoyl-CoA + FADH2 (R03777, EC 1.3.99.-). Catalysed by acyl-CoA dehydrogenase: fadE.
Step 18: trans-Oct-2-enoyl-CoA <=> (S)-3-Hydroxyoctanoyl-CoA. (S)-3-Hydroxyoctanoyl-CoA <=> trans-Oct-2-enoyl-CoA + H2O (R04746, EC 4.2.1.17). Catalysed by 3-hydroxyacyl-CoA dehydrogenase / enoyl-CoA hydratase / 3-hydroxybutyryl-CoA epimerase: fadJ; 3-hydroxyacyl-CoA dehydrogenase / enoyl-CoA hydratase / 3-hydroxybutyryl-CoA epimerase / enoyl-CoA isomerase: fadB.
Step 19: (S)-3-Hydroxyoctanoyl-CoA <=> 3-Oxooctanoyl-CoA. (S)-3-Hydroxyoctanoyl-CoA + NAD+ <=> 3-Oxooctanoyl-CoA + NADH + H+ (R04745, EC 1.1.1.35). Catalysed by 3-hydroxyacyl-CoA dehydrogenase / enoyl-CoA hydratase / 3-hydroxybutyryl-CoA epimerase: fadJ; 3-hydroxyacyl-CoA dehydrogenase / enoyl-CoA hydratase / 3-hydroxybutyryl-CoA epimerase / enoyl-CoA isomerase: fadB.
Step 20: 3-Oxooctanoyl-CoA <=> Hexanoyl-CoA + Acetyl-CoA. Hexanoyl-CoA + Acetyl-CoA <=> CoA + 3-Oxooctanoyl-CoA (R04747, EC 2.3.1.16). Catalysed by acetyl-CoA acyltransferase: fadI, fadA.
Step 21: Hexanoyl-CoA => trans-Hex-2-enoyl-CoA. Hexanoyl-CoA + FAD <=> trans-Hex-2-enoyl-CoA + FADH2 (R04751, EC 1.3.99.-). Catalysed by acyl-CoA dehydrogenase: fadE.
Step 22: trans-Hex-2-enoyl-CoA <=> (S)-Hydroxyhexanoyl-CoA. (S)-Hydroxyhexanoyl-CoA <=> trans-Hex-2-enoyl-CoA + H2O (R04749, EC 4.2.1.17). Catalysed by 3-hydroxyacyl-CoA dehydrogenase / enoyl-CoA hydratase / 3-hydroxybutyryl-CoA epimerase: fadJ; 3-hydroxyacyl-CoA dehydrogenase / enoyl-CoA hydratase / 3-hydroxybutyryl-CoA epimerase / enoyl-CoA isomerase: fadB.
Step 23: (S)-Hydroxyhexanoyl-CoA <=> 3-Oxohexanoyl-CoA. (S)-Hydroxyhexanoyl-CoA + NAD+ <=> 3-Oxohexanoyl-CoA + NADH + H+ (R04748, EC 1.1.1.35). Catalysed by 3-hydroxyacyl-CoA dehydrogenase / enoyl-CoA hydratase / 3-hydroxybutyryl-CoA epimerase: fadJ; 3-hydroxyacyl-CoA dehydrogenase / enoyl-CoA hydratase / 3-hydroxybutyryl-CoA epimerase / enoyl-CoA isomerase: fadB.
Step 24: 3-Oxohexanoyl-CoA <=> Butanoyl-CoA + Acetyl-CoA. Acetyl-CoA + Butanoyl-CoA <=> CoA + 3-Oxohexanoyl-CoA (R01177, EC 2.3.1.16, 2.3.1.9). Catalysed by acetyl-CoA C-acetyltransferase: CDCO157_3456; acetyl-CoA acyltransferase: fadI, fadA.
Step 25: Butanoyl-CoA => Crotonoyl-CoA. Butanoyl-CoA + FAD <=> FADH2 + Crotonoyl-CoA (R01175, EC 1.3.99.-). Catalysed by acyl-CoA dehydrogenase: fadE.
Step 26: Crotonoyl-CoA <=> (S)-3-Hydroxybutanoyl-CoA. (S)-3-Hydroxybutanoyl-CoA <=> Crotonoyl-CoA + H2O (R03026, EC 4.2.1.17). Catalysed by 3-hydroxyacyl-CoA dehydrogenase / enoyl-CoA hydratase / 3-hydroxybutyryl-CoA epimerase: fadJ; 3-hydroxyacyl-CoA dehydrogenase / enoyl-CoA hydratase / 3-hydroxybutyryl-CoA epimerase / enoyl-CoA isomerase: fadB.
Step 27: (S)-3-Hydroxybutanoyl-CoA <=> Acetoacetyl-CoA. (S)-3-Hydroxybutanoyl-CoA + NAD+ <=> Acetoacetyl-CoA + NADH + H+ (R01975, EC 1.1.1.35). Catalysed by 3-hydroxyacyl-CoA dehydrogenase / enoyl-CoA hydratase / 3-hydroxybutyryl-CoA epimerase: fadJ; 3-hydroxyacyl-CoA dehydrogenase / enoyl-CoA hydratase / 3-hydroxybutyryl-CoA epimerase / enoyl-CoA isomerase: fadB.
Step 28: Acetoacetyl-CoA <=> Acetyl-CoA. 2 Acetyl-CoA <=> CoA + Acetoacetyl-CoA (R00238, EC 2.3.1.16, 2.3.1.9). Catalysed by acetyl-CoA C-acetyltransferase: CDCO157_3456; acetyl-CoA acyltransferase: fadI, fadA.

Further reactions:
* Hexadecanoic acid <=> Palmitoyl-CoA. ATP + Hexadecanoic acid + CoA <=> AMP + Palmitoyl-CoA + Diphosphate (R01280, EC 6.2.1.3). Catalysed by long-chain-fatty-acid---CoA ligase: CDCO157_2348.
* (S)-3-Hydroxybutanoyl-CoA <=> (R)-3-Hydroxybutanoyl-CoA (R03276, EC 5.1.2.3). Catalysed by 3-hydroxyacyl-CoA dehydrogenase / enoyl-CoA hydratase / 3-hydroxybutyryl-CoA epimerase: fadJ; 3-hydroxyacyl-CoA dehydrogenase / enoyl-CoA hydratase / 3-hydroxybutyryl-CoA epimerase / enoyl-CoA isomerase: fadB.
* Acyl-carrier protein + Long-chain fatty acid <=> Long-chain acyl-[acyl-carrier protein]. ATP + Long-chain fatty acid + Acyl-carrier protein <=> AMP + Diphosphate + Long-chain acyl-[acyl-carrier protein] (R01406, EC 6.2.1.20). Catalysed by acyl-[acyl-carrier-protein]-phospholipid O-acyltransferase / long-chain-fatty-acid--[acyl-carrier-protein] ligase: CDCO157_3448.
* cis,cis-3,6-Dodecadienoyl-CoA <=> trans,cis-Lauro-2,6-dienoyl-CoA (R04756, EC 5.3.3.8). Catalysed by 3-hydroxyacyl-CoA dehydrogenase / enoyl-CoA hydratase / 3-hydroxybutyryl-CoA epimerase / enoyl-CoA isomerase: fadB.
* Primary alcohol <=> Aldehyde. Primary alcohol + NAD+ <=> Aldehyde + NADH + H+ (R00623, EC 1.1.1.1). Catalysed by S-(hydroxymethyl)glutathione dehydrogenase / alcohol dehydrogenase: CDCO157_0399; acetaldehyde dehydrogenase / alcohol dehydrogenase: CDCO157_1670; alcohol dehydrogenase, propanol-preferring: CDCO157_1926; alcohol dehydrogenase: CDCO157_4203.
* Oxidized rubredoxin => Reduced rubredoxin. 2 Reduced rubredoxin + NAD+ + H+ <=> 2 Oxidized rubredoxin + NADH (R02000, EC 1.18.1.3). Catalysed by 3-phenylpropionate/trans-cinnamate dioxygenase ferredoxin reductase component: CDCO157_3175.

Modules complete in this genome:
* beta-Oxidation, acyl-CoA synthesis (M00086)
* beta-Oxidation (M00087)
